Transport reactions in Homo sapiens (part 34 of 35)
Subsystem of ecModel_batch (SysBioChalmers/EnzymeConstrained_humanModels), a genome-scale metabolic model of Homo sapiens. It holds 8210 reactions and 635 genes.

reaction | equation | compartment | EC | gene rule | PMID
Transport of 1-Docosapentenoylglycerophosphocholine (Delta 4, 7, 10, 13, 16), Sn1-Lpc (22:5)-W6 (No2) | 2.1786e-06 prot_O43520 [extracellular] + pmet_PCHOLN2254_HSABCt [cytosol] → ADP [cytosol] + H+ [cytosol] + Pi [cytosol] + 1-Docosapentenoylglycerophosphocholine (Delta 4, 7, 10, 13, 16), Sn1-Lpc (22:5)-W6 [extracellular] | several | - | ATP8B1 | -
Transport of 1-Docosapentenoylglycerophosphocholine (Delta 4, 7, 10, 13, 16), Sn1-Lpc (22:5)-W6 (No3) | 2.1786e-06 prot_P98198 [extracellular] + pmet_PCHOLN2254_HSABCt [cytosol] → ADP [cytosol] + H+ [cytosol] + Pi [cytosol] + 1-Docosapentenoylglycerophosphocholine (Delta 4, 7, 10, 13, 16), Sn1-Lpc (22:5)-W6 [extracellular] | several | - | ATP8B2 | -
Transport of 1-Docosapentenoylglycerophosphocholine (Delta 4, 7, 10, 13, 16), Sn1-Lpc (22:5)-W6 (No4) | 9.4162e-05 prot_O95477 [extracellular] + pmet_PCHOLN2254_HSABCt [cytosol] → ADP [cytosol] + H+ [cytosol] + Pi [cytosol] + 1-Docosapentenoylglycerophosphocholine (Delta 4, 7, 10, 13, 16), Sn1-Lpc (22:5)-W6 [extracellular] | several | - | ABCA1 | -
Transport of 1-Docosapentenoylglycerophosphocholine (Delta 4, 7, 10, 13, 16), Sn1-Lpc (22:5)-W6 (No5) | 2.1786e-06 prot_O60312 [extracellular] + pmet_PCHOLN2254_HSABCt [cytosol] → ADP [cytosol] + H+ [cytosol] + Pi [cytosol] + 1-Docosapentenoylglycerophosphocholine (Delta 4, 7, 10, 13, 16), Sn1-Lpc (22:5)-W6 [extracellular] | several | - | ATP10A | -
Transport of 1-Docosahexenoylglycerophosphocholine (Delta 4, 7, 10, 13, 16, 19), Sn1-Lpc (22:6), Vescicular | 1-Docosahexenoylglycerophosphocholine (Delta 4, 7, 10, 13, 16, 19), Sn1-Lpc (22:6) [extracellular] → 1-Docosahexenoylglycerophosphocholine (Delta 4, 7, 10, 13, 16, 19), Sn1-Lpc (22:6) [cytosol] | several | 3.6.3.44, 3.6.3.1 | - | -
Transport of 1-Docosahexenoylglycerophosphocholine (Delta 4, 7, 10, 13, 16, 19), Sn1-Lpc (22:6) (arm) | ATP + H2O + 1-Docosahexenoylglycerophosphocholine (Delta 4, 7, 10, 13, 16, 19), Sn1-Lpc (22:6) → pmet_PCHLN225_HSABCt | cytosol | - | ABCB4 or ATP8B1 or ATP8B2 or ABCA1 or ATP10A | -
Transport of 1-Docosahexenoylglycerophosphocholine (Delta 4, 7, 10, 13, 16, 19), Sn1-Lpc (22:6) (No1) | 9.4162e-05 prot_P21439 [extracellular] + pmet_PCHLN225_HSABCt [cytosol] → ADP [cytosol] + H+ [cytosol] + Pi [cytosol] + 1-Docosahexenoylglycerophosphocholine (Delta 4, 7, 10, 13, 16, 19), Sn1-Lpc (22:6) [extracellular] | several | - | ABCB4 | -
Transport of 1-Docosahexenoylglycerophosphocholine (Delta 4, 7, 10, 13, 16, 19), Sn1-Lpc (22:6) (No2) | 2.1786e-06 prot_O43520 [extracellular] + pmet_PCHLN225_HSABCt [cytosol] → ADP [cytosol] + H+ [cytosol] + Pi [cytosol] + 1-Docosahexenoylglycerophosphocholine (Delta 4, 7, 10, 13, 16, 19), Sn1-Lpc (22:6) [extracellular] | several | - | ATP8B1 | -
Transport of 1-Docosahexenoylglycerophosphocholine (Delta 4, 7, 10, 13, 16, 19), Sn1-Lpc (22:6) (No3) | 2.1786e-06 prot_P98198 [extracellular] + pmet_PCHLN225_HSABCt [cytosol] → ADP [cytosol] + H+ [cytosol] + Pi [cytosol] + 1-Docosahexenoylglycerophosphocholine (Delta 4, 7, 10, 13, 16, 19), Sn1-Lpc (22:6) [extracellular] | several | - | ATP8B2 | -
Transport of 1-Docosahexenoylglycerophosphocholine (Delta 4, 7, 10, 13, 16, 19), Sn1-Lpc (22:6) (No4) | 9.4162e-05 prot_O95477 [extracellular] + pmet_PCHLN225_HSABCt [cytosol] → ADP [cytosol] + H+ [cytosol] + Pi [cytosol] + 1-Docosahexenoylglycerophosphocholine (Delta 4, 7, 10, 13, 16, 19), Sn1-Lpc (22:6) [extracellular] | several | - | ABCA1 | -
Transport of 1-Docosahexenoylglycerophosphocholine (Delta 4, 7, 10, 13, 16, 19), Sn1-Lpc (22:6) (No5) | 2.1786e-06 prot_O60312 [extracellular] + pmet_PCHLN225_HSABCt [cytosol] → ADP [cytosol] + H+ [cytosol] + Pi [cytosol] + 1-Docosahexenoylglycerophosphocholine (Delta 4, 7, 10, 13, 16, 19), Sn1-Lpc (22:6) [extracellular] | several | - | ATP10A | -
Transport of 1-Lignocericylglycerophosphocholine (24:0), Lysopc A C24, Vescicular | 1-Lignocericylglycerophosphocholine (24:0), Lysopc A C24 [extracellular] → 1-Lignocericylglycerophosphocholine (24:0), Lysopc A C24 [cytosol] | several | 3.6.3.44, 3.6.3.1 | - | -
Transport of 1-Lignocericylglycerophosphocholine (24:0), Lysopc A C24 (arm) | ATP + H2O + 1-Lignocericylglycerophosphocholine (24:0), Lysopc A C24 → pmet_PCHOLN264_HSABCt | cytosol | - | ABCB4 or ATP8B1 or ATP8B2 or ABCA1 or ATP10A | -
Transport of 1-Lignocericylglycerophosphocholine (24:0), Lysopc A C24 (No1) | 9.4162e-05 prot_P21439 [extracellular] + pmet_PCHOLN264_HSABCt [cytosol] → ADP [cytosol] + H+ [cytosol] + Pi [cytosol] + 1-Lignocericylglycerophosphocholine (24:0), Lysopc A C24 [extracellular] | several | - | ABCB4 | -
Transport of 1-Lignocericylglycerophosphocholine (24:0), Lysopc A C24 (No2) | 2.1786e-06 prot_O43520 [extracellular] + pmet_PCHOLN264_HSABCt [cytosol] → ADP [cytosol] + H+ [cytosol] + Pi [cytosol] + 1-Lignocericylglycerophosphocholine (24:0), Lysopc A C24 [extracellular] | several | - | ATP8B1 | -
Transport of 1-Lignocericylglycerophosphocholine (24:0), Lysopc A C24 (No3) | 2.1786e-06 prot_P98198 [extracellular] + pmet_PCHOLN264_HSABCt [cytosol] → ADP [cytosol] + H+ [cytosol] + Pi [cytosol] + 1-Lignocericylglycerophosphocholine (24:0), Lysopc A C24 [extracellular] | several | - | ATP8B2 | -
Transport of 1-Lignocericylglycerophosphocholine (24:0), Lysopc A C24 (No4) | 9.4162e-05 prot_O95477 [extracellular] + pmet_PCHOLN264_HSABCt [cytosol] → ADP [cytosol] + H+ [cytosol] + Pi [cytosol] + 1-Lignocericylglycerophosphocholine (24:0), Lysopc A C24 [extracellular] | several | - | ABCA1 | -
Transport of 1-Lignocericylglycerophosphocholine (24:0), Lysopc A C24 (No5) | 2.1786e-06 prot_O60312 [extracellular] + pmet_PCHOLN264_HSABCt [cytosol] → ADP [cytosol] + H+ [cytosol] + Pi [cytosol] + 1-Lignocericylglycerophosphocholine (24:0), Lysopc A C24 [extracellular] | several | - | ATP10A | -
Transport of 1-Oleoylglycerophosphocholine (Delta 9), Vescicular | 1-Oleoylglycerophosphocholine (Delta 9) [extracellular] → 1-Oleoylglycerophosphocholine (Delta 9) [cytosol] | several | 3.6.3.44, 3.6.3.1 | - | -
Transport of 1-Oleoylglycerophosphocholine (Delta 9) (arm) | ATP + H2O + 1-Oleoylglycerophosphocholine (Delta 9) → pmet_PCHOLOLE_HSABCt | cytosol | - | ABCB4 or ATP8B1 or ATP8B2 or ABCA1 or ATP10A | -
Transport of 1-Oleoylglycerophosphocholine (Delta 9) (No1) | 9.4162e-05 prot_P21439 [extracellular] + pmet_PCHOLOLE_HSABCt [cytosol] → ADP [cytosol] + H+ [cytosol] + Pi [cytosol] + 1-Oleoylglycerophosphocholine (Delta 9) [extracellular] | several | - | ABCB4 | -
Transport of 1-Oleoylglycerophosphocholine (Delta 9) (No2) | 2.1786e-06 prot_O43520 [extracellular] + pmet_PCHOLOLE_HSABCt [cytosol] → ADP [cytosol] + H+ [cytosol] + Pi [cytosol] + 1-Oleoylglycerophosphocholine (Delta 9) [extracellular] | several | - | ATP8B1 | -
Transport of 1-Oleoylglycerophosphocholine (Delta 9) (No3) | 2.1786e-06 prot_P98198 [extracellular] + pmet_PCHOLOLE_HSABCt [cytosol] → ADP [cytosol] + H+ [cytosol] + Pi [cytosol] + 1-Oleoylglycerophosphocholine (Delta 9) [extracellular] | several | - | ATP8B2 | -
Transport of 1-Oleoylglycerophosphocholine (Delta 9) (No4) | 9.4162e-05 prot_O95477 [extracellular] + pmet_PCHOLOLE_HSABCt [cytosol] → ADP [cytosol] + H+ [cytosol] + Pi [cytosol] + 1-Oleoylglycerophosphocholine (Delta 9) [extracellular] | several | - | ABCA1 | -
Transport of 1-Oleoylglycerophosphocholine (Delta 9) (No5) | 2.1786e-06 prot_O60312 [extracellular] + pmet_PCHOLOLE_HSABCt [cytosol] → ADP [cytosol] + H+ [cytosol] + Pi [cytosol] + 1-Oleoylglycerophosphocholine (Delta 9) [extracellular] | several | - | ATP10A | -
Transport of 1-Palmitoylglycerophosphocholine, Vescicular | 1-Palmitoylglycerophosphocholine [extracellular] → 1-Palmitoylglycerophosphocholine [cytosol] | several | 3.6.3.44, 3.6.3.1 | - | -
Transport of 1-Palmitoylglycerophosphocholine (arm) | ATP + H2O + 1-Palmitoylglycerophosphocholine → pmet_PEPALM_HSASBCt | cytosol | - | ABCB4 or ATP8B1 or ATP8B2 or ABCA1 or ATP10A | -
Transport of 1-Palmitoylglycerophosphocholine (No1) | 9.4162e-05 prot_P21439 [extracellular] + pmet_PEPALM_HSASBCt [cytosol] → ADP [cytosol] + H+ [cytosol] + Pi [cytosol] + 1-Palmitoylglycerophosphocholine [extracellular] | several | - | ABCB4 | -
Transport of 1-Palmitoylglycerophosphocholine (No2) | 2.1786e-06 prot_O43520 [extracellular] + pmet_PEPALM_HSASBCt [cytosol] → ADP [cytosol] + H+ [cytosol] + Pi [cytosol] + 1-Palmitoylglycerophosphocholine [extracellular] | several | - | ATP8B1 | -
Transport of 1-Palmitoylglycerophosphocholine (No3) | 2.1786e-06 prot_P98198 [extracellular] + pmet_PEPALM_HSASBCt [cytosol] → ADP [cytosol] + H+ [cytosol] + Pi [cytosol] + 1-Palmitoylglycerophosphocholine [extracellular] | several | - | ATP8B2 | -
Transport of 1-Palmitoylglycerophosphocholine (No4) | 9.4162e-05 prot_O95477 [extracellular] + pmet_PEPALM_HSASBCt [cytosol] → ADP [cytosol] + H+ [cytosol] + Pi [cytosol] + 1-Palmitoylglycerophosphocholine [extracellular] | several | - | ABCA1 | -
Transport of 1-Palmitoylglycerophosphocholine (No5) | 2.1786e-06 prot_O60312 [extracellular] + pmet_PEPALM_HSASBCt [cytosol] → ADP [cytosol] + H+ [cytosol] + Pi [cytosol] + 1-Palmitoylglycerophosphocholine [extracellular] | several | - | ATP10A | -
Transport of 1-Palmitoleoylglycerophosphocholine (Delta 9), Vescicular | 1-Palmitoleoylglycerophosphocholine (Delta 9) [extracellular] → 1-Palmitoleoylglycerophosphocholine (Delta 9) [cytosol] | several | 3.6.3.44, 3.6.3.1 | - | -
Transport of 1-Palmitoleoylglycerophosphocholine (Delta 9) (arm) | ATP + H2O + 1-Palmitoleoylglycerophosphocholine (Delta 9) → pmet_PCHOLPALME-HSABCt | cytosol | - | ABCB4 or ATP8B1 or ATP8B2 or ABCA1 or ATP10A | -
Transport of 1-Palmitoleoylglycerophosphocholine (Delta 9) (No1) | 9.4162e-05 prot_P21439 [extracellular] + pmet_PCHOLPALME-HSABCt [cytosol] → ADP [cytosol] + H+ [cytosol] + Pi [cytosol] + 1-Palmitoleoylglycerophosphocholine (Delta 9) [extracellular] | several | - | ABCB4 | -
Transport of 1-Palmitoleoylglycerophosphocholine (Delta 9) (No2) | 2.1786e-06 prot_O43520 [extracellular] + pmet_PCHOLPALME-HSABCt [cytosol] → ADP [cytosol] + H+ [cytosol] + Pi [cytosol] + 1-Palmitoleoylglycerophosphocholine (Delta 9) [extracellular] | several | - | ATP8B1 | -
Transport of 1-Palmitoleoylglycerophosphocholine (Delta 9) (No3) | 2.1786e-06 prot_P98198 [extracellular] + pmet_PCHOLPALME-HSABCt [cytosol] → ADP [cytosol] + H+ [cytosol] + Pi [cytosol] + 1-Palmitoleoylglycerophosphocholine (Delta 9) [extracellular] | several | - | ATP8B2 | -
Transport of 1-Palmitoleoylglycerophosphocholine (Delta 9) (No4) | 9.4162e-05 prot_O95477 [extracellular] + pmet_PCHOLPALME-HSABCt [cytosol] → ADP [cytosol] + H+ [cytosol] + Pi [cytosol] + 1-Palmitoleoylglycerophosphocholine (Delta 9) [extracellular] | several | - | ABCA1 | -
Transport of 1-Palmitoleoylglycerophosphocholine (Delta 9) (No5) | 2.1786e-06 prot_O60312 [extracellular] + pmet_PCHOLPALME-HSABCt [cytosol] → ADP [cytosol] + H+ [cytosol] + Pi [cytosol] + 1-Palmitoleoylglycerophosphocholine (Delta 9) [extracellular] | several | - | ATP10A | -
Transport of 1-Stearoylglycerophosphocholine, Vescicular | 1-Stearoylglycerophosphocholine [extracellular] → 1-Stearoylglycerophosphocholine [cytosol] | several | 3.6.3.44, 3.6.3.1 | - | -
Transport of 1-Stearoylglycerophosphocholine (arm) | ATP + H2O + 1-Stearoylglycerophosphocholine → pmet_PCHOLSTE_HSABCt | cytosol | - | ABCB4 or ATP8B1 or ATP8B2 or ABCA1 or ATP10A | -
Transport of 1-Stearoylglycerophosphocholine (No1) | 9.4162e-05 prot_P21439 [extracellular] + pmet_PCHOLSTE_HSABCt [cytosol] → ADP [cytosol] + H+ [cytosol] + Pi [cytosol] + 1-Stearoylglycerophosphocholine [extracellular] | several | - | ABCB4 | -
Transport of 1-Stearoylglycerophosphocholine (No2) | 2.1786e-06 prot_O43520 [extracellular] + pmet_PCHOLSTE_HSABCt [cytosol] → ADP [cytosol] + H+ [cytosol] + Pi [cytosol] + 1-Stearoylglycerophosphocholine [extracellular] | several | - | ATP8B1 | -
Transport of 1-Stearoylglycerophosphocholine (No3) | 2.1786e-06 prot_P98198 [extracellular] + pmet_PCHOLSTE_HSABCt [cytosol] → ADP [cytosol] + H+ [cytosol] + Pi [cytosol] + 1-Stearoylglycerophosphocholine [extracellular] | several | - | ATP8B2 | -
Transport of 1-Stearoylglycerophosphocholine (No4) | 9.4162e-05 prot_O95477 [extracellular] + pmet_PCHOLSTE_HSABCt [cytosol] → ADP [cytosol] + H+ [cytosol] + Pi [cytosol] + 1-Stearoylglycerophosphocholine [extracellular] | several | - | ABCA1 | -
Transport of 1-Stearoylglycerophosphocholine (No5) | 2.1786e-06 prot_O60312 [extracellular] + pmet_PCHOLSTE_HSABCt [cytosol] → ADP [cytosol] + H+ [cytosol] + Pi [cytosol] + 1-Stearoylglycerophosphocholine [extracellular] | several | - | ATP10A | -
Transport of 1-Didecanoylglycerophosphoethanolamine (C12:0 Pe), Vescicular | 1-Didecanoylglycerophosphoethanolamine (C12:0 Pe) [extracellular] → 1-Didecanoylglycerophosphoethanolamine (C12:0 Pe) [cytosol] | several | 3.6.3.44, 3.6.3.1 | - | -
Transport of 1-Didecanoylglycerophosphoethanolamine (C12:0 Pe) (arm) | ATP + H2O + 1-Didecanoylglycerophosphoethanolamine (C12:0 Pe) → pmet_PE12_HSABCt | cytosol | - | ATP11A or ATP11C | -
Transport of 1-Didecanoylglycerophosphoethanolamine (C12:0 Pe) (No1) | pmet_PE12_HSABCt [cytosol] + 2.1786e-06 prot_P98196 [extracellular] → ADP [cytosol] + H+ [cytosol] + Pi [cytosol] + 1-Didecanoylglycerophosphoethanolamine (C12:0 Pe) [extracellular] | several | - | ATP11A | -
Transport of 1-Didecanoylglycerophosphoethanolamine (C12:0 Pe) (No2) | pmet_PE12_HSABCt [cytosol] + 2.1786e-06 prot_Q8NB49 [extracellular] → ADP [cytosol] + H+ [cytosol] + Pi [cytosol] + 1-Didecanoylglycerophosphoethanolamine (C12:0 Pe) [extracellular] | several | - | ATP11C | -
Transport of 1-Tridecanoylglycerophosphoethanolamine (C13:0 Pe), Vescicular | 1-Tridecanoylglycerophosphoethanolamine (C13:0 Pe) [extracellular] → 1-Tridecanoylglycerophosphoethanolamine (C13:0 Pe) [cytosol] | several | 3.6.3.44, 3.6.3.1 | - | -
Transport of 1-Tridecanoylglycerophosphoethanolamine (C13:0 Pe) (arm) | ATP + H2O + 1-Tridecanoylglycerophosphoethanolamine (C13:0 Pe) → pmet_Pe13_HSABCt | cytosol | - | ATP11A or ATP11C | -
Transport of 1-Tridecanoylglycerophosphoethanolamine (C13:0 Pe) (No1) | 2.1786e-06 prot_P98196 [extracellular] + pmet_Pe13_HSABCt [cytosol] → ADP [cytosol] + H+ [cytosol] + Pi [cytosol] + 1-Tridecanoylglycerophosphoethanolamine (C13:0 Pe) [extracellular] | several | - | ATP11A | -
Transport of 1-Tridecanoylglycerophosphoethanolamine (C13:0 Pe) (No2) | 2.1786e-06 prot_Q8NB49 [extracellular] + pmet_Pe13_HSABCt [cytosol] → ADP [cytosol] + H+ [cytosol] + Pi [cytosol] + 1-Tridecanoylglycerophosphoethanolamine (C13:0 Pe) [extracellular] | several | - | ATP11C | -
Transport of 1-Myristoylglycerophosphoethanolamine (C14:0 Pe), Vescicular | 1-Myristoylglycerophosphoethanolamine (C14:0 Pe) [extracellular] → 1-Myristoylglycerophosphoethanolamine (C14:0 Pe) [cytosol] | several | 3.6.3.44, 3.6.3.1 | - | -
Transport of 1-Myristoylglycerophosphoethanolamine (C14:0 Pe) (arm) | ATP + H2O + 1-Myristoylglycerophosphoethanolamine (C14:0 Pe) → pmet_PE14_HSABCt | cytosol | - | ATP11A or ATP11C | -
Transport of 1-Myristoylglycerophosphoethanolamine (C14:0 Pe) (No1) | 2.1786e-06 prot_P98196 [extracellular] + pmet_PE14_HSABCt [cytosol] → ADP [cytosol] + H+ [cytosol] + Pi [cytosol] + 1-Myristoylglycerophosphoethanolamine (C14:0 Pe) [extracellular] | several | - | ATP11A | -
Transport of 1-Myristoylglycerophosphoethanolamine (C14:0 Pe) (No2) | 2.1786e-06 prot_Q8NB49 [extracellular] + pmet_PE14_HSABCt [cytosol] → ADP [cytosol] + H+ [cytosol] + Pi [cytosol] + 1-Myristoylglycerophosphoethanolamine (C14:0 Pe) [extracellular] | several | - | ATP11C | -
Transport of 1-Pentadecanoylglycerophosphoethanolamine (C15:0 Pe), Vescicular | 1-Pentadecanoylglycerophosphoethanolamine (C15:0 Pe) [extracellular] → 1-Pentadecanoylglycerophosphoethanolamine (C15:0 Pe) [cytosol] | several | 3.6.3.44, 3.6.3.1 | - | -
Transport of 1-Pentadecanoylglycerophosphoethanolamine (C15:0 Pe) (arm) | ATP + H2O + 1-Pentadecanoylglycerophosphoethanolamine (C15:0 Pe) → pmet_PE15_HSABCt | cytosol | - | ATP11A or ATP11C | -
Transport of 1-Pentadecanoylglycerophosphoethanolamine (C15:0 Pe) (No1) | 2.1786e-06 prot_P98196 [extracellular] + pmet_PE15_HSABCt [cytosol] → ADP [cytosol] + H+ [cytosol] + Pi [cytosol] + 1-Pentadecanoylglycerophosphoethanolamine (C15:0 Pe) [extracellular] | several | - | ATP11A | -
Transport of 1-Pentadecanoylglycerophosphoethanolamine (C15:0 Pe) (No2) | 2.1786e-06 prot_Q8NB49 [extracellular] + pmet_PE15_HSABCt [cytosol] → ADP [cytosol] + H+ [cytosol] + Pi [cytosol] + 1-Pentadecanoylglycerophosphoethanolamine (C15:0 Pe) [extracellular] | several | - | ATP11C | -
Transport of 1-Hexadecenoylglycerophosphoethanolamine (C16:1 Pe, Delta 9), Vescicular | 1-Hexadecenoylglycerophosphoethanolamine (C16:1 Pe, Delta 9) [extracellular] → 1-Hexadecenoylglycerophosphoethanolamine (C16:1 Pe, Delta 9) [cytosol] | several | 3.6.3.44, 3.6.3.1 | - | -
Transport of 1-Hexadecenoylglycerophosphoethanolamine (C16:1 Pe, Delta 9) (arm) | ATP + H2O + 1-Hexadecenoylglycerophosphoethanolamine (C16:1 Pe, Delta 9) → pmet_PE161_HSABCt | cytosol | - | ATP11A or ATP11C | -
Transport of 1-Hexadecenoylglycerophosphoethanolamine (C16:1 Pe, Delta 9) (No1) | 2.1786e-06 prot_P98196 [extracellular] + pmet_PE161_HSABCt [cytosol] → ADP [cytosol] + H+ [cytosol] + Pi [cytosol] + 1-Hexadecenoylglycerophosphoethanolamine (C16:1 Pe, Delta 9) [extracellular] | several | - | ATP11A | -
Transport of 1-Hexadecenoylglycerophosphoethanolamine (C16:1 Pe, Delta 9) (No2) | 2.1786e-06 prot_Q8NB49 [extracellular] + pmet_PE161_HSABCt [cytosol] → ADP [cytosol] + H+ [cytosol] + Pi [cytosol] + 1-Hexadecenoylglycerophosphoethanolamine (C16:1 Pe, Delta 9) [extracellular] | several | - | ATP11C | -
Transport of 1-Heptadecanoylglycerophosphoethanolamine (C17:0 Pe), Vescicular | 1-Heptadecanoylglycerophosphoethanolamine (C17:0 Pe) [extracellular] → 1-Heptadecanoylglycerophosphoethanolamine (C17:0 Pe) [cytosol] | several | 3.6.3.44, 3.6.3.1 | - | -
Transport of 1-Heptadecanoylglycerophosphoethanolamine (C17:0 Pe) (arm) | ATP + H2O + 1-Heptadecanoylglycerophosphoethanolamine (C17:0 Pe) → pmet_PE17_HSABCt | cytosol | - | ATP11A or ATP11C | -
Transport of 1-Heptadecanoylglycerophosphoethanolamine (C17:0 Pe) (No1) | 2.1786e-06 prot_P98196 [extracellular] + pmet_PE17_HSABCt [cytosol] → ADP [cytosol] + H+ [cytosol] + Pi [cytosol] + 1-Heptadecanoylglycerophosphoethanolamine (C17:0 Pe) [extracellular] | several | - | ATP11A | -
Transport of 1-Heptadecanoylglycerophosphoethanolamine (C17:0 Pe) (No2) | 2.1786e-06 prot_Q8NB49 [extracellular] + pmet_PE17_HSABCt [cytosol] → ADP [cytosol] + H+ [cytosol] + Pi [cytosol] + 1-Heptadecanoylglycerophosphoethanolamine (C17:0 Pe) [extracellular] | several | - | ATP11C | -
1-Eicosatrienoylglycerophosphoethanolamine (Delta 11, 14, 17), Lpe (20:3), Vescicular | 1-Eicosatrienoylglycerophosphoethanolamine (Delta 11, 14, 17), Lpe (20:3) [extracellular] → 1-Eicosatrienoylglycerophosphoethanolamine (Delta 11, 14, 17), Lpe (20:3) [cytosol] | several | 3.6.3.44, 3.6.3.1 | - | -
1-Eicosatrienoylglycerophosphoethanolamine (Delta 11, 14, 17), Lpe (20:3) (arm) | ATP + H2O + 1-Eicosatrienoylglycerophosphoethanolamine (Delta 11, 14, 17), Lpe (20:3) → pmet_PE203_HSABCt | cytosol | - | ATP11A or ATP11C | -
1-Eicosatrienoylglycerophosphoethanolamine (Delta 11, 14, 17), Lpe (20:3) (No1) | 2.1786e-06 prot_P98196 [extracellular] + pmet_PE203_HSABCt [cytosol] → ADP [cytosol] + H+ [cytosol] + Pi [cytosol] + 1-Eicosatrienoylglycerophosphoethanolamine (Delta 11, 14, 17), Lpe (20:3) [extracellular] | several | - | ATP11A | -
1-Eicosatrienoylglycerophosphoethanolamine (Delta 11, 14, 17), Lpe (20:3) (No2) | 2.1786e-06 prot_Q8NB49 [extracellular] + pmet_PE203_HSABCt [cytosol] → ADP [cytosol] + H+ [cytosol] + Pi [cytosol] + 1-Eicosatrienoylglycerophosphoethanolamine (Delta 11, 14, 17), Lpe (20:3) [extracellular] | several | - | ATP11C | -
Transport of 1-Docosahexenoylglyceroethanolamine (Delta 4, 7, 10, 13, 16, 19), Lpe (22:6), Vescicular | 1-Docosahexenoylglyceroethanolamine (Delta 4, 7, 10, 13, 16, 19), Lpe (22:6) [extracellular] → 1-Docosahexenoylglyceroethanolamine (Delta 4, 7, 10, 13, 16, 19), Lpe (22:6) [cytosol] | several | 3.6.3.44, 3.6.3.1 | - | -
Transport of 1-Docosahexenoylglyceroethanolamine (Delta 4, 7, 10, 13, 16, 19), Lpe (22:6) (arm) | ATP + H2O + 1-Docosahexenoylglyceroethanolamine (Delta 4, 7, 10, 13, 16, 19), Lpe (22:6) → pmet_PE226_HSABCt | cytosol | - | ATP11A or ATP11C | -
Transport of 1-Docosahexenoylglyceroethanolamine (Delta 4, 7, 10, 13, 16, 19), Lpe (22:6) (No1) | 2.1786e-06 prot_P98196 [extracellular] + pmet_PE226_HSABCt [cytosol] → ADP [cytosol] + H+ [cytosol] + Pi [cytosol] + 1-Docosahexenoylglyceroethanolamine (Delta 4, 7, 10, 13, 16, 19), Lpe (22:6) [extracellular] | several | - | ATP11A | -
Transport of 1-Docosahexenoylglyceroethanolamine (Delta 4, 7, 10, 13, 16, 19), Lpe (22:6) (No2) | 2.1786e-06 prot_Q8NB49 [extracellular] + pmet_PE226_HSABCt [cytosol] → ADP [cytosol] + H+ [cytosol] + Pi [cytosol] + 1-Docosahexenoylglyceroethanolamine (Delta 4, 7, 10, 13, 16, 19), Lpe (22:6) [extracellular] | several | - | ATP11C | -
Transport of 2-Linoleoylglycerophosphoethanolamine, Vescicular | 2-Linoleoylglycerophosphoethanolamine [extracellular] → 2-Linoleoylglycerophosphoethanolamine [cytosol] | several | 3.6.3.44, 3.6.3.1 | - | -
Transport of 2-Linoleoylglycerophosphoethanolamine (arm) | ATP + H2O + 2-Linoleoylglycerophosphoethanolamine → pmet_PE2LINL_HSABCt | cytosol | - | ATP11A or ATP11C | -
Transport of 2-Linoleoylglycerophosphoethanolamine (No1) | 2.1786e-06 prot_P98196 [extracellular] + pmet_PE2LINL_HSABCt [cytosol] → ADP [cytosol] + H+ [cytosol] + Pi [cytosol] + 2-Linoleoylglycerophosphoethanolamine [extracellular] | several | - | ATP11A | -
Transport of 2-Linoleoylglycerophosphoethanolamine (No2) | 2.1786e-06 prot_Q8NB49 [extracellular] + pmet_PE2LINL_HSABCt [cytosol] → ADP [cytosol] + H+ [cytosol] + Pi [cytosol] + 2-Linoleoylglycerophosphoethanolamine [extracellular] | several | - | ATP11C | -
Transport of 1-Arachidonoyl-Sn-Glycero-3-Phosphoethanolamine, Vescicular | 1-Arachidonoyl-Sn-Glycero-3-Phosphoethanolamine [extracellular] → 1-Arachidonoyl-Sn-Glycero-3-Phosphoethanolamine [cytosol] | several | 3.6.3.44, 3.6.3.1 | - | -
Transport of 1-Arachidonoyl-Sn-Glycero-3-Phosphoethanolamine (arm) | ATP + H2O + 1-Arachidonoyl-Sn-Glycero-3-Phosphoethanolamine → pmet_PEAR_HSABCt | cytosol | - | ATP11A or ATP11C | -
Transport of 1-Arachidonoyl-Sn-Glycero-3-Phosphoethanolamine (No1) | 2.1786e-06 prot_P98196 [extracellular] + pmet_PEAR_HSABCt [cytosol] → ADP [cytosol] + H+ [cytosol] + Pi [cytosol] + 1-Arachidonoyl-Sn-Glycero-3-Phosphoethanolamine [extracellular] | several | - | ATP11A | -
Transport of 1-Arachidonoyl-Sn-Glycero-3-Phosphoethanolamine (No2) | 2.1786e-06 prot_Q8NB49 [extracellular] + pmet_PEAR_HSABCt [cytosol] → ADP [cytosol] + H+ [cytosol] + Pi [cytosol] + 1-Arachidonoyl-Sn-Glycero-3-Phosphoethanolamine [extracellular] | several | - | ATP11C | -
Transport of 1-Dihomo-Linolenoylglycerophosphoethanolamine (20:3, Delta 8, 11, 14), Vescicular | 1-Dihomo-Linolenoylglycerophosphoethanolamine (20:3, Delta 8, 11, 14) [extracellular] → 1-Dihomo-Linolenoylglycerophosphoethanolamine (20:3, Delta 8, 11, 14) [cytosol] | several | 3.6.3.44, 3.6.3.1 | - | -
Transport of 1-Dihomo-Linolenoylglycerophosphoethanolamine (20:3, Delta 8, 11, 14) (arm) | ATP + H2O + 1-Dihomo-Linolenoylglycerophosphoethanolamine (20:3, Delta 8, 11, 14) → pmet_PEDH203_HSABCt | cytosol | - | ATP11A or ATP11C | -
Transport of 1-Dihomo-Linolenoylglycerophosphoethanolamine (20:3, Delta 8, 11, 14) (No1) | 2.1786e-06 prot_P98196 [extracellular] + pmet_PEDH203_HSABCt [cytosol] → ADP [cytosol] + H+ [cytosol] + Pi [cytosol] + 1-Dihomo-Linolenoylglycerophosphoethanolamine (20:3, Delta 8, 11, 14) [extracellular] | several | - | ATP11A | -
Transport of 1-Dihomo-Linolenoylglycerophosphoethanolamine (20:3, Delta 8, 11, 14) (No2) | 2.1786e-06 prot_Q8NB49 [extracellular] + pmet_PEDH203_HSABCt [cytosol] → ADP [cytosol] + H+ [cytosol] + Pi [cytosol] + 1-Dihomo-Linolenoylglycerophosphoethanolamine (20:3, Delta 8, 11, 14) [extracellular] | several | - | ATP11C | -
Transport of 1-Linoleoylglycerophosphoethanolamine (Delta 9, 12), Vescicular | 1-Linoleoylglycerophosphoethanolamine (Delta 9,12) [extracellular] → 1-Linoleoylglycerophosphoethanolamine (Delta 9,12) [cytosol] | several | 3.6.3.44, 3.6.3.1 | - | -
Transport of 1-Linoleoylglycerophosphoethanolamine (Delta 9, 12) (arm) | ATP + H2O + 1-Linoleoylglycerophosphoethanolamine (Delta 9,12) → pmet_PELINL_HSABCt | cytosol | - | ATP11A or ATP11C | -
Transport of 1-Linoleoylglycerophosphoethanolamine (Delta 9, 12) (No1) | 2.1786e-06 prot_P98196 [extracellular] + pmet_PELINL_HSABCt [cytosol] → ADP [cytosol] + H+ [cytosol] + Pi [cytosol] + 1-Linoleoylglycerophosphoethanolamine (Delta 9,12) [extracellular] | several | - | ATP11A | -
Transport of 1-Linoleoylglycerophosphoethanolamine (Delta 9, 12) (No2) | 2.1786e-06 prot_Q8NB49 [extracellular] + pmet_PELINL_HSABCt [cytosol] → ADP [cytosol] + H+ [cytosol] + Pi [cytosol] + 1-Linoleoylglycerophosphoethanolamine (Delta 9,12) [extracellular] | several | - | ATP11C | -
Transport of 1-Oleoylglycerophosphoethanolamine (Delta 9), Vescicular | 1-Oleoylglycerophosphoethanolamine (Delta 9) [extracellular] → 1-Oleoylglycerophosphoethanolamine (Delta 9) [cytosol] | several | 3.6.3.1 | - | -
Transport of 1-Oleoylglycerophosphoethanolamine (Delta 9) (arm) | ATP + H2O + 1-Oleoylglycerophosphoethanolamine (Delta 9) → pmet_PEOLE_HSABCt | cytosol | - | ATP11A or ATP11C | -
Transport of 1-Oleoylglycerophosphoethanolamine (Delta 9) (No1) | 2.1786e-06 prot_P98196 [extracellular] + pmet_PEOLE_HSABCt [cytosol] → ADP [cytosol] + H+ [cytosol] + Pi [cytosol] + 1-Oleoylglycerophosphoethanolamine (Delta 9) [extracellular] | several | - | ATP11A | -
Transport of 1-Oleoylglycerophosphoethanolamine (Delta 9) (No2) | 2.1786e-06 prot_Q8NB49 [extracellular] + pmet_PEOLE_HSABCt [cytosol] → ADP [cytosol] + H+ [cytosol] + Pi [cytosol] + 1-Oleoylglycerophosphoethanolamine (Delta 9) [extracellular] | several | - | ATP11C | -
Transport of 1-Palmitoylglycerophosphoethanolamine, Vescicular | 1-Palmitoylglycerophosphoethanolamine [extracellular] → 1-Palmitoylglycerophosphoethanolamine [cytosol] | several | 3.6.3.1 | - | -
Transport of 1-Palmitoylglycerophosphoethanolamine (arm) | ATP + H2O + 1-Palmitoylglycerophosphoethanolamine → pmet_PELPALM_HSABCt | cytosol | - | ATP11A or ATP11C | -
Transport of 1-Palmitoylglycerophosphoethanolamine (No1) | 2.1786e-06 prot_P98196 [extracellular] + pmet_PELPALM_HSABCt [cytosol] → ADP [cytosol] + H+ [cytosol] + Pi [cytosol] + 1-Palmitoylglycerophosphoethanolamine [extracellular] | several | - | ATP11A | -
Transport of 1-Palmitoylglycerophosphoethanolamine (No2) | 2.1786e-06 prot_Q8NB49 [extracellular] + pmet_PELPALM_HSABCt [cytosol] → ADP [cytosol] + H+ [cytosol] + Pi [cytosol] + 1-Palmitoylglycerophosphoethanolamine [extracellular] | several | - | ATP11C | -
Transport of 1-Stearoylglycerophosphoethanolamine, Vescicular | 1-Stearoylglycerophosphoethanolamine [extracellular] → 1-Stearoylglycerophosphoethanolamine [cytosol] | several | 3.6.3.1 | - | -
Transport of 1-Stearoylglycerophosphoethanolamine (arm) | ATP + H2O + 1-Stearoylglycerophosphoethanolamine → pmet_PESTE_HSABCt | cytosol | - | ATP11A or ATP11C | -
Transport of 1-Stearoylglycerophosphoethanolamine (No1) | 2.1786e-06 prot_P98196 [extracellular] + pmet_PESTE_HSABCt [cytosol] → ADP [cytosol] + H+ [cytosol] + Pi [cytosol] + 1-Stearoylglycerophosphoethanolamine [extracellular] | several | - | ATP11A | -
Transport of 1-Stearoylglycerophosphoethanolamine (No2) | 2.1786e-06 prot_Q8NB49 [extracellular] + pmet_PESTE_HSABCt [cytosol] → ADP [cytosol] + H+ [cytosol] + Pi [cytosol] + 1-Stearoylglycerophosphoethanolamine [extracellular] | several | - | ATP11C | -
Transport of 2-Hydroxy-Isocaproate, Extracellular, Uptake | 2-Hydroxy-Isocaproate [extracellular] → 2-Hydroxy-Isocaproate [cytosol] | several | 3.6.3.44 | - | -
Transport of 2-Hydroxy-Isocaproate, Extracellular, Secretion | 2-Hydroxy-Isocaproate [cytosol] → 2-Hydroxy-Isocaproate [extracellular] | several | - | - | -
Facilitated Diffusion via Aquaporin into Extracellular Space | methylamine [cytosol] → methylamine [extracellular] | several | 3.6.3.44 | AQP8 | -
Transport via Proton Antiport (Ammonium Transporter Rh Type C Or Type B) into Extracellular Space | H+ [cytosol] + methylamine [extracellular] → H+ [extracellular] + methylamine [cytosol] | several | - | RHBG or RHCG | -
Transport via Proton Antiport (Ammonium Transporter Rh Type C Or Type B) into Extracellular Space (reversible) | H+ [extracellular] + methylamine [cytosol] → H+ [cytosol] + methylamine [extracellular] | several | - | RHBG or RHCG | -
Facilitated Diffusion via Aquaporin into Extracellular Space (reversible) | methylamine [extracellular] → methylamine [cytosol] | several | 3.6.3.44 | AQP8 | -
Transport by Glut-5 Transporter into Extracellular Space | D-glucarate [extracellular] → D-glucarate [cytosol] | several | - | SLC2A5 | -
Transport by Glut-5 Transporter into Extracellular Space (reversible) | D-glucarate [cytosol] → D-glucarate [extracellular] | several | - | SLC2A5 | -
2-Hydroxyphenylacetate Proton Symport, Cytosol | 2-hydroxyphenylacetate [cytosol] + H+ [cytosol] → H+ [extracellular] + 2-hydroxyphenylacetate [extracellular] | several | 3.6.3.44 | SLC16A1 or ENSG00000281917 | -
2-Hydroxyphenylacetate Proton Symport, Cytosol (reversible) | H+ [extracellular] + 2-hydroxyphenylacetate [extracellular] → 2-hydroxyphenylacetate [cytosol] + H+ [cytosol] | several | 3.6.3.44 | SLC16A1 or ENSG00000281917 | -
N (8)-Acetylspermidinium Transport, Cytosol | N8-acetylspermidine [cytosol] → N8-acetylspermidine [extracellular] | several | - | SLC22A1 | -
N (8)-Acetylspermidinium Transport, Cytosol (reversible) | N8-acetylspermidine [extracellular] → N8-acetylspermidine [cytosol] | several | - | SLC22A1 | -
Facilitated Diffusion Through Uniport Oct2 into Extracellular Space | N-methylsalsolinol [cytosol] → N-methylsalsolinol [extracellular] | several | - | SLC22A2 | -
Facilitated Diffusion Through Uniport Oct2 into Extracellular Space (reversible) | N-methylsalsolinol [extracellular] → N-methylsalsolinol [cytosol] | several | - | SLC22A2 | -
Transport by Pmat Transporter into Extracellular Space | H+ [cytosol] + N-methylsalsolinol [cytosol] → H+ [extracellular] + N-methylsalsolinol [extracellular] | several | 3.6.3.44 | SLC29A4 | -
Transport by Pmat Transporter into Extracellular Space (reversible) | H+ [extracellular] + N-methylsalsolinol [extracellular] → H+ [cytosol] + N-methylsalsolinol [cytosol] | several | 3.6.3.44 | SLC29A4 | -
Facilitated Diffusion Through Uniport Oct2 into Extracellular Space | salsolinol [cytosol] → salsolinol [extracellular] | several | 3.6.3.44 | SLC22A2 | -
Facilitated Diffusion Through Uniport Oct2 into Extracellular Space (reversible) | salsolinol [extracellular] → salsolinol [cytosol] | several | 3.6.3.44 | SLC22A2 | -
Tyraminium Proton Symport, Cytosol | H+ [cytosol] + tyramine [cytosol] → H+ [extracellular] + tyramine [extracellular] | several | 3.6.3.44 | SLC29A4 | -
Tyraminium Proton Symport, Cytosol (reversible) | H+ [extracellular] + tyramine [extracellular] → H+ [cytosol] + tyramine [cytosol] | several | 3.6.3.44 | SLC29A4 | -
Tyraminium Transport, Cytosol | tyramine [cytosol] → tyramine [extracellular] | several | 3.6.3.44 | SLC22A2 or SLC22A3 or SLC22A1 | -
Tyraminium Transport, Cytosol (reversible) | tyramine [extracellular] → tyramine [cytosol] | several | 3.6.3.44 | SLC22A2 or SLC22A3 or SLC22A1 | -
Tryptaminium Transport, Cytosol | H+ [cytosol] + tryptamine [cytosol] → H+ [extracellular] + tryptamine [extracellular] | several | - | SLC29A4 | -
Tryptaminium Transport, Cytosol (reversible) | H+ [extracellular] + tryptamine [extracellular] → H+ [cytosol] + tryptamine [cytosol] | several | - | SLC29A4 | -
Transport by Ent1/Ent2 into Extracellular Space | quinonoid dihydrobiopterin [extracellular] → quinonoid dihydrobiopterin [cytosol] | several | - | SLC29A1 or SLC29A2 | -
Transport by Ent1/Ent2 into Extracellular Space (reversible) | quinonoid dihydrobiopterin [cytosol] → quinonoid dihydrobiopterin [extracellular] | several | - | SLC29A1 or SLC29A2 | -
Facilitated Diffusion Through Uniport Octs Transporters into Extracellular Space | 1,3-diaminopropane [cytosol] → 1,3-diaminopropane [extracellular] | several | - | SLC22A2 or SLC22A3 or SLC22A1 | -
Facilitated Diffusion Through Uniport Octs Transporters into Extracellular Space (reversible) | 1,3-diaminopropane [extracellular] → 1,3-diaminopropane [cytosol] | several | - | SLC22A2 or SLC22A3 or SLC22A1 | -
Uptake via Octn2 Transporter into Extracellular Space | Na+ [extracellular] + hexadecenoylcarnitine(9) [extracellular] → hexadecenoylcarnitine(9) [cytosol] + Na+ [cytosol] | several | - | SLC1A5 or SLC22A5 | -
Passive Diffusion into Extracellular Space | hexadecenoylcarnitine(9) [cytosol] → hexadecenoylcarnitine(9) [extracellular] | several | - | - | -
Passive Diffusion into Extracellular Space (reversible) | hexadecenoylcarnitine(9) [extracellular] → hexadecenoylcarnitine(9) [cytosol] | several | - | - | -
(3, 4-Dihydroxyphenyl)Acetate (Dopac) Transport, Cytosol | 3,4-dihydroxyphenylacetate [cytosol] → 3,4-dihydroxyphenylacetate [extracellular] | several | - | SLC22A8 or SLC22A6 | -
(3, 4-Dihydroxyphenyl)Acetate (Dopac) Transport, Cytosol (reversible) | 3,4-dihydroxyphenylacetate [extracellular] → 3,4-dihydroxyphenylacetate [cytosol] | several | - | SLC22A8 or SLC22A6 | -
3, 4-Dihydroxymandelate Transport, Cytosol | 3,4-dihydroxymandelate [cytosol] → 3,4-dihydroxymandelate [extracellular] | several | - | SLC22A8 or SLC22A6 | -
3, 4-Dihydroxymandelate Transport, Cytosol (reversible) | 3,4-dihydroxymandelate [extracellular] → 3,4-dihydroxymandelate [cytosol] | several | - | SLC22A8 or SLC22A6 | -
5-Methoxytryptophol Transport, Cytosol | 5-methoxytryptophol [cytosol] → 5-methoxytryptophol [extracellular] | several | - | SLC22A8 or SLC22A6 | -
5-Methoxytryptophol Transport, Cytosol (reversible) | 5-methoxytryptophol [extracellular] → 5-methoxytryptophol [cytosol] | several | - | SLC22A8 or SLC22A6 | -
Transport of N-Acetyl-L-Cysteine into Cytosol | N-acetyl-L-cysteine [mitochondria] → N-acetyl-L-cysteine [cytosol] | several | - | - | -
Transport of N-Acetyl-L-Cysteine into Extracellular Space | N-acetyl-L-cysteine [cytosol] → N-acetyl-L-cysteine [extracellular] | several | - | - | -
Transport of N-Acetyl-L-Cysteine into Extracellular Space (reversible) | N-acetyl-L-cysteine [extracellular] → N-acetyl-L-cysteine [cytosol] | several | - | - | -
Transport of N-Acetyl-L-Cysteine into Cytosol (reversible) | N-acetyl-L-cysteine [cytosol] → N-acetyl-L-cysteine [mitochondria] | several | - | - | -
Transport of Succinic Semialdehyde, Mitochondrial | succinate semialdehyde [mitochondria] → succinate semialdehyde [cytosol] | several | - | - | -
Transport of Succinic Semialdehyde, Extracellular Space | succinate semialdehyde [cytosol] → succinate semialdehyde [extracellular] | several | 3.1.2.2 | - | -
Transport of Succinic Semialdehyde, Extracellular Space (reversible) | succinate semialdehyde [extracellular] → succinate semialdehyde [cytosol] | several | 3.1.2.2 | - | -
Transport of Succinic Semialdehyde, Mitochondrial (reversible) | succinate semialdehyde [cytosol] → succinate semialdehyde [mitochondria] | several | - | - | -
Transport of Succinic Semialdehyde, Mitochondrial | ecgonine-methyl ester [endoplasmic reticulum] → ecgonine-methyl ester [cytosol] | several | - | - | -
Transport of Succinic Semialdehyde, Extracellular Space | ecgonine-methyl ester [cytosol] → ecgonine-methyl ester [extracellular] | several | - | - | -
Transport of Succinic Semialdehyde, Extracellular Space (reversible) | ecgonine-methyl ester [extracellular] → ecgonine-methyl ester [cytosol] | several | - | - | -
Transport of Succinic Semialdehyde, Mitochondrial (reversible) | ecgonine-methyl ester [cytosol] → ecgonine-methyl ester [endoplasmic reticulum] | several | - | - | -
Transport of 5-Guanidino-2-Oxopentanoic Acid, Peroxisomal | 5-guanidino-2-oxopentanoate [peroxisome] → 5-guanidino-2-oxopentanoate [cytosol] | several | - | - | -
Transport of 5-Guanidino-2-Oxopentanoic Acid, Extracellular | 5-guanidino-2-oxopentanoate [cytosol] → 5-guanidino-2-oxopentanoate [extracellular] | several | - | - | -
Transport of 5-Guanidino-2-Oxopentanoic Acid, Extracellular (reversible) | 5-guanidino-2-oxopentanoate [extracellular] → 5-guanidino-2-oxopentanoate [cytosol] | several | - | - | -
Transport of 5-Guanidino-2-Oxopentanoic Acid, Peroxisomal (reversible) | 5-guanidino-2-oxopentanoate [cytosol] → 5-guanidino-2-oxopentanoate [peroxisome] | several | - | - | -
Transport of 3-Iodo-L-Tyrosine | 3-iodo-L-tyrosine [cytosol] + Na+ [extracellular] → Na+ [cytosol] + 3-iodo-L-tyrosine [extracellular] | several | - | - | -
Transport of 3-Iodo-L-Tyrosine (reversible) | Na+ [cytosol] + 3-iodo-L-tyrosine [extracellular] → 3-iodo-L-tyrosine [cytosol] + Na+ [extracellular] | several | - | - | -
Transport of 3, 5-Diiodo-L-Tyrosine | 3,5-diiodo-L-tyrosine [cytosol] + Na+ [extracellular] → Na+ [cytosol] + 3,5-diiodo-L-tyrosine [extracellular] | several | - | - | -